Model Exported from COBRA Toolbox (duartetorreserick/Genome-scale_metabolic_reconstruction): L-ascorbate biosynthesis I (L-galactose pathway)
Organism: an organism or community that the file does not name
4 reactions and 13 genes.
The model file names no subsystems; reactions are grouped by the subsystem or pathway that their identifiers have in BiGG, VMH, KEGG or MetaCyc, so a group may be only a fragment of its pathway.

1. GDP-L-galactose phosphorylase, EC 2.7.7.69
   phosphate + GDP-beta-L-galactose -> H+ + beta-L-galactose 1-phosphate + GDP  (cytosol)
   Genes: G_PHVUL.008G269600 [PHVUL.008G269600] or G_PHVUL.006G046700 [PHVUL.006G046700]

2. RXNQT-4142, EC 3.1.3.93
   H2O + beta-L-galactose 1-phosphate -> phosphate + L-galactopyranose  (cytosol)
   Genes: G_PHVUL.003G084500 [PHVUL.003G084500] or G_PHVUL.009G005100 [PHVUL.009G005100] or G_PHVUL.006G142400 [PHVUL.006G142400] or G_PHVUL.002G004200 [PHVUL.002G004200] or G_PHVUL.002G004300 [PHVUL.002G004300] or G_PHVUL.001G078300 [PHVUL.001G078300] or G_PHVUL.009G221900 [PHVUL.009G221900] or G_PHVUL.009G169900 [PHVUL.009G169900] or G_PHVUL.003G126200 [PHVUL.003G126200]

3. rxn07490, EC 1.1.1.316
   NAD+ + L-galactopyranose -> H+ + L-galactono-1,4-lactone + NADH  (cytosol)
   Genes: G_PHVUL.002G216600 [PHVUL.002G216600]

4. GLDHase, EC 1.3.2.3
   L-galactono-1,4-lactone + 2 an oxidized c-type cytochrome -> 3 H+ + 2 a reduced c-type cytochrome + L-ascorbate  (cytosol)
   Genes: G_PHVUL.007G247900 [PHVUL.007G247900]

Genes: G_PHVUL.008G269600, G_PHVUL.006G046700, G_PHVUL.007G247900, G_PHVUL.002G216600, G_PHVUL.003G084500, G_PHVUL.009G005100, G_PHVUL.006G142400, G_PHVUL.002G004200, G_PHVUL.002G004300, G_PHVUL.001G078300, G_PHVUL.009G221900, G_PHVUL.009G169900, G_PHVUL.003G126200